Path2Models BMID000000141543: Streptomycin biosynthesis
Organism: Pelodictyon luteolum (strain DSM 273)
7 reactions and 13 genes.
The model assigns no subsystems; reactions are grouped by the KEGG pathway of their KEGG reaction, so a group may be only a fragment of its pathway. Arrows are two-way because the pipeline did not curate directions.

1. ATP:D-glucose 6-phosphotransferase, EC 2.7.1.1, 2.7.1.2
   H(+) + beta-D-glucose 6-phosphate(2-) + ADP <-> ATP + D-glucopyranose  (intracellular)
   Genes: Plut_0225
   KEGG R00299

2. dTDP-6-deoxy-L-talose:NADP+ 4-oxidoreductase, EC 1.1.1.133, 1.1.1.134
   H(+) + dTDP-4-dehydro-6-deoxy-L-mannose(2-) + NADPH <-> NADP(+) + dTDP-6-deoxy-beta-L-mannose  (intracellular)
   Genes: Plut_0418 or MetaCyc_GHDM_429_MONOMER
   KEGG R02776, R02777

3. dTDP-4-dehydro-6-deoxy-D-glucose 3,5-epimerase, EC 5.1.3.13
   dTDP-4-dehydro-6-deoxy-L-mannose(2-) <-> dTDP-4-dehydro-6-deoxy-alpha-D-glucose  (intracellular)
   Genes: Plut_0417 or MetaCyc_GHDM_428_MONOMER
   KEGG R06514

4. dTDPglucose 4,6-hydro-lyase, EC 4.2.1.46
   H2O + dTDP-4-dehydro-6-deoxy-alpha-D-glucose <-> dTDP-alpha-D-glucose  (intracellular)
   Genes: Plut_0419 or MetaCyc_GHDM_430_MONOMER
   KEGG R06513

5. dTTP:alpha-D-glucose-1-phosphate thymidylyltransferase, EC 2.7.7.24, 2.7.7.33
   H(+) + diphosphate(3-) + dTDP-alpha-D-glucose <-> H(+) + dTTP(3-) + alpha-D-glucose 1-phosphate(2-)  (intracellular)
   Genes: Plut_0416 or Plut_0673 or MetaCyc_GHDM_427_MONOMER or MetaCyc_GHDM_684_MONOMER
   KEGG R02328

6. 1D-myo-inositol-3-phosphate lyase (isomerizing), EC 5.5.1.4
   beta-D-glucose 6-phosphate(2-) <-> 1D-myo-inositol 3-phosphate(2-)  (intracellular)
   KEGG R07324

7. 1D-myo-Inositol 3-phosphate phosphohydrolase, EC 3.1.3.25
   H2O + 1D-myo-inositol 3-phosphate(2-) <-> myo-inositol + phosphate  (intracellular)
   Genes: Plut_1639 or MetaCyc_GHDM_1644_MONOMER
   KEGG R01187